1309.331 (emmamglass/PATHGENN): Propanoate metabolism
Organism: Streptococcus mutans
4 reactions and 6 genes.
The model file names no subsystems; reactions are grouped by the subsystem or pathway that their identifiers have in BiGG, VMH, KEGG or MetaCyc, so a group may be only a fragment of its pathway.
Identifiers like achr:C2U31_11105 are KEGG genes, often of other species, which seem to stand in for this genome's matching genes.

1. ATP:propanoate phosphotransferase (rxn28091_c), EC 2.7.2.1, 2.7.2.15
   Propionate + ATP <=> Propionyl phosphate + ADP  (cytosol)
   Genes: achr:C2U31_11105 or smu:SMU_1978

2. PTAALT-RXN (rxn28107_c), EC 2.3.1.-, 2.3.1.222, 2.3.1.8
   Propionyl-CoA + Phosphate <=> CoA + Propionyl phosphate  (cytosol)
   Genes: smj:SMULJ23_0989

3. 2-Hydroxybutyrate:NAD+ oxidoreductase (rxn00741_c), EC 1.1.1.27
   2-Hydroxybutyrate + NAD <=> NADH + H+ + 2-Oxobutyrate  (cytosol)
   Genes: smu:SMU_1115

4. 2-Oxobutanoate formate lyase (rxn35425_c), EC 2.3.1.-, 2.3.1.54
   CoA + 2-Oxobutyrate <=> Formate + Propionyl-CoA  (cytosol)
   Genes: smut:SMUGS5_02130 or smu:SMU_402

Genes: achr:C2U31_11105, smu:SMU_1978, smj:SMULJ23_0989, smut:SMUGS5_02130, smu:SMU_402, smu:SMU_1115